AGORA 1.03 Ochrobactrum intermedium LMG 3301: Cell wall biosynthesis
Organism: Ochrobactrum intermedium LMG 3301
34 reactions and 23 genes.

1. R07384 (CDPEAS)
   CMP + 2 H+ + Plasmenylethanolamine <=> 1-Alkenyl-2-acylglycerol + CDP-ethanolamine(1-)  (cytosol)
   Genes: g.2725.peg.57

2. Ethanolamine ammonia-lyase (ETHAAL), EC 4.3.1.7
   Ethanolamine => acetaldehyde + Ammonium  (cytosol)
   Genes: g.2725.peg.4413

3. Ethanolamine phosphorylase (ETHAP)
   Ethanolamine + phosphate => (2-Aminoethyl)phosphonate + Hydrogen peroxide  (cytosol)
   Genes: g.2725.peg.1713

4. glucosamine-1-phosphate N-acetyltransferase (G1PACT), EC 2.3.1.157, 2.3.1.4
   Acetyl-CoA + D-Glucosamine 1-phosphate => N-Acetyl-D-glucosamine 1-phosphate + CoA + H+  (cytosol)
   Genes: 641118.3.peg.3304

5. glutamine synthetase (uaaAgld) (GLNSP1), EC 6.3.1.2
   ATP + Ammonium + Undecaprenyl-diphospho-N-acetylmuramoyl-(N-acetylglucosamine)-L-alanyl-D-glutamyl-L-lysyl-D-alanyl-D-alanine => ADP + H+ + phosphate + Undecaprenyl-diphospho-N-acetylmuramoyl-(N-acetylglucosamine)-L-alanyl-D-glutaminyl-L-lysyl-D-alanyl-D-alanine  (cytosol)
   Genes: g.2725.peg.444

6. Hexadecanoyl(palmitoyl)-glycerol-3-phosphate O-acyltransferase (HDG3PACT)
   Glycerol 3-phosphate + fa6coa,Iso-C16:0 CoA Isohexadecanoyl-CoA <=> 1-hexadecanoyl-sn-glycerol 3-phosphate + CoA  (cytosol)
   Genes: g.2725.peg.2183 and g.2725.peg.4048

7. phosphoglucosamine mutase (PGAMT), EC 5.4.2.10
   D-Glucosamine 1-phosphate <=> D-Glucosamine 6-phosphate  (cytosol)
   Genes: 641118.3.peg.2084 or 641118.3.peg.2085

8. Stearoyl-glycerol-3-phosphate O-acyltransferase (SGAT)
   Glycerol 3-phosphate + Stearoyl-CoA (n-C18:0CoA) => 1-octadecanoyl-sn-glycerol 3-phosphate + CoA  (cytosol)
   Genes: g.2725.peg.4048 and g.2725.peg.2183

9. Tetradecanoyl-CoA(myristoyl)-glycerol-3-phosphate O-acyltransferase (TDG3PACT)
   Glycerol 3-phosphate + Tetradecanoyl-CoA (n-C14:0CoA) <=> 1-tetradecanoyl-sn-glycerol 3-phosphate + CoA  (cytosol)
   Genes: g.2725.peg.4048 and g.2725.peg.2183

10. DTDP-4-Dehydrorhamnose 3, 5-Epimerase (TDPDRE), EC 5.1.3.13
   dTDP-4-dehydro-6-deoxy-alpha-D-glucose(2-) => dTDP-4-dehydro-6-deoxy-L-mannose(2-)  (cytosol)
   Genes: g.2725.peg.2907 or g.2725.peg.4255

11. myristoyl-lipoteichoic acid synthesis (n=24), linked, N-acetylglucosamine substituted (TECA5S140)
   Myristoyllipoteichoic acid (n=24), linked, unsubstituted + 24 UDP-N-acetyl-alpha-D-glucosamine(2-) <=> 24 H+ + Myristoyllipoteichoic acid (n=24), linked, N-acetyl-D-glucosamine + 24 UDP  (cytosol)
   Genes: g.2725.peg.2488

12. palmitoyl-lipoteichoic acid synthesis (n=24), linked, N-acetylglucosamine substituted (TECA5S160)
   Palmitoyllipoteichoic acid (n=24), linked, unsubstituted + 24 UDP-N-acetyl-alpha-D-glucosamine(2-) <=> 24 H+ + Palmitoyllipoteichoic acid (n=24), linked, N-acetyl-D-glucosamine + 24 UDP  (cytosol)
   Genes: g.2725.peg.2488

13. stearoyl-lipoteichoic acid synthesis (n=24), linked, N-acetylglucosamine substituted (TECA5S180)
   Stearoyllipoteichoic acid (n=24), linked, unsubstituted + 24 UDP-N-acetyl-alpha-D-glucosamine(2-) <=> 24 H+ + Stearoyllipoteichoic acid (n=24), linked, N-acetyl-D-glucosamine + 24 UDP  (cytosol)
   Genes: g.2725.peg.2488

14. anteisopentadecanoyl-lipoteichoic acid synthesis (n=24), linked, N-acetylglucosamine substituted (TECA5SAI15)
   Anteisopentadecanoyllipoteichoic acid (n=24), linked, unsubstituted + 24 UDP-N-acetyl-alpha-D-glucosamine(2-) <=> Anteisopentadecanoyllipoteichoic acid (n=24), linked, N-acetyl-D-glucosamine + 24 H+ + 24 UDP  (cytosol)
   Genes: g.2725.peg.2488

15. anteisoheptadecanoyl-lipoteichoic acid synthesis (n=24), linked, N-acetylglucosamine substituted (TECA5SAI17)
   Anteisoheptadecanoyllipoteichoic acid (n=24), linked, unsubstituted + 24 UDP-N-acetyl-alpha-D-glucosamine(2-) <=> Anteisoheptadecanoyllipoteichoic acid (n=24), linked, N-acetyl-D-glucosamine + 24 H+ + 24 UDP  (cytosol)
   Genes: g.2725.peg.2488

16. isotetradecanoyl-lipoteichoic acid synthesis (n=24), linked, N-acetylglucosamine substituted (TECA5SI14)
   Isotetradecanoyllipoteichoic acid (n=24), linked, unsubstituted + 24 UDP-N-acetyl-alpha-D-glucosamine(2-) <=> 24 H+ + Isotetradecanoyllipoteichoic acid (n=24), linked, N-acetyl-D-glucosamine + 24 UDP  (cytosol)
   Genes: g.2725.peg.2488

17. isopentadecanoyl-lipoteichoic acid synthesis (n=24), linked, N-acetylglucosamine substituted (TECA5SI15)
   Isopentadecanoyllipoteichoic acid (n=24), linked, unsubstituted + 24 UDP-N-acetyl-alpha-D-glucosamine(2-) <=> 24 H+ + Isopentadecanoyllipoteichoic acid (n=24), linked, N-acetyl-D-glucosamine + 24 UDP  (cytosol)
   Genes: g.2725.peg.2488

18. isohexadecanoyl-lipoteichoic acid synthesis (n=24), linked, N-acetylglucosamine substituted (TECA5SI16)
   Isohexadecanoyllipoteichoic acid (n=24), linked, unsubstituted + 24 UDP-N-acetyl-alpha-D-glucosamine(2-) <=> 24 H+ + Isohexadecanoyllipoteichoic acid (n=24), linked, N-acetyl-D-glucosamine + 24 UDP  (cytosol)
   Genes: g.2725.peg.2488

19. isoheptadecanoyl-lipoteichoic acid synthesis (n=24), linked, N-acetylglucosamine substituted (TECA5SI17)
   Isoheptadecanoyllipoteichoic acid (n=24), linked, unsubstituted + 24 UDP-N-acetyl-alpha-D-glucosamine(2-) <=> 24 H+ + Isoheptadecanoyllipoteichoic acid (n=24), linked, N-acetyl-D-glucosamine + 24 UDP  (cytosol)
   Genes: g.2725.peg.2488

20. UDP-N-acetylenolpyruvoylglucosamine reductase (UAPGR), EC 1.3.1.98
   H+ + NADPH + UDP-N-acetyl-3-O-(1-carboxyvinyl)-D-glucosamine => NADP+ + UDP-N-acetylmuramate  (cytosol)
   Genes: g.2725.peg.870

21. UDP-N-acetylmuramoyl-L-alanine synthetase (UAMAS), EC 6.3.2.8
   L-alanine + ATP + UDP-N-acetylmuramate => ADP + H+ + phosphate + UDP-N-acetylmuramoyl-L-alanine  (cytosol)
   Genes: g.2725.peg.987

22. UDP-N-acetylmuramoyl-L-alanyl-D-glutamate synthetase (UAMAGS), EC 6.3.2.9
   ATP + D-Glutamate + UDP-N-acetylmuramoyl-L-alanine => ADP + H+ + phosphate + UDP-N-acetylmuramoyl-L-alanyl-D-glutamate  (cytosol)
   Genes: g.2725.peg.236

23. UDP-N-acetylmuramoyl-L-alanyl-D-glutamyl-meso-2,6-diaminopimelate synthetase (UAAGDS), EC 6.3.2.13
   meso-2,6-Diaminoheptanedioate + ATP + UDP-N-acetylmuramoyl-L-alanyl-D-glutamate => ADP + H+ + phosphate + UDP-N-acetylmuramoyl-L-alanyl-D-gamma-glutamyl-meso-2,6-diaminopimelate  (cytosol)
   Genes: g.2725.peg.113

24. UDP-N-acetylmuramoyl-L-alanyl-D-glutamyl-meso-2,6-diaminopimeloyl-D-alanyl-D-alanine synthetase (UGMDDS), EC 6.3.2.10
   D-Alanyl-D-alanine + ATP + UDP-N-acetylmuramoyl-L-alanyl-D-gamma-glutamyl-meso-2,6-diaminopimelate => ADP + H+ + phosphate + UDP-N-acetylmuramoyl-L-alanyl-D-glutamyl-meso-2,6-diaminopimeloyl-D-alanyl-D-alanine  (cytosol)
   Genes: unknown gene

25. phospho-N-acetylmuramoyl-pentapeptide-transferase (meso-2,6-diaminopimelate) (PAPPT3), EC 2.7.8.13
   Undecaprenyl phosphate + UDP-N-acetylmuramoyl-L-alanyl-D-glutamyl-meso-2,6-diaminopimeloyl-D-alanyl-D-alanine => Undecaprenyl-diphospho-N-acetylmuramoyl-L-alanyl-D-glutamyl-meso-2,6-diaminopimeloyl-D-alanyl-D-alanine + UMP  (cytosol)
   Genes: g.2725.peg.57

26. UDP-N-acetylglucosamine-N-acetylmuramyl-(pentapeptide)pyrophosphoryl-undecaprenol N-acetylglucosamine transferase (UAGPT3), EC 2.4.1.227
   UDP-N-acetyl-alpha-D-glucosamine(2-) + Undecaprenyl-diphospho-N-acetylmuramoyl-L-alanyl-D-glutamyl-meso-2,6-diaminopimeloyl-D-alanyl-D-alanine => H+ + Undecaprenyl-diphospho-N-acetylmuramoyl-(N-acetylglucosamine)-L-ala-D-glu-meso-2,6-diaminopimeloyl-D-ala-D-ala + UDP  (cytosol)
   Genes: g.2725.peg.365

27. glutamine synthetase (uaagmda) (GLNSP3), EC 6.3.1.2
   ATP + Ammonium + Undecaprenyl-diphospho-N-acetylmuramoyl-(N-acetylglucosamine)-L-ala-D-glu-meso-2,6-diaminopimeloyl-D-ala-D-ala => ADP + H+ + phosphate + Undecaprenyl-diphospho-N-acetylmuramoyl-(N-acetylglucosamine)-L-alanyl-D-glutaminyl-meso-2,6-diaminopimeloyl-D-alanyl-D-alanine  (cytosol)
   Genes: g.2725.peg.444

28. Peptidoglycan subunit synthesis (PEPGLY)
   Peptidoglycan polymer (n-1 subunits) + H+ + Undecaprenyl-diphospho-N-acetylmuramoyl-(N-acetylglucosamine)-L-ala-D-glu-meso-2,6-diaminopimeloyl-D-ala-D-ala => Peptidoglycan polymer (n subunits) + CO2 + Undecaprenyl diphosphate  (cytosol)
   Genes: g.2725.peg.77 or g.2725.peg.2400 or g.2725.peg.53 or g.2725.peg.4278

29. undecaprenyl-diphosphatase (UDCPDP)
   H2O + Undecaprenyl diphosphate => H+ + phosphate + Undecaprenyl phosphate  (cytosol)
   Genes: g.2725.peg.1765

30. UDP-N-acetylglucosamine:undecaprenylphosphate N-acetylglucosamine -1-phosphate transferase (ACGAMT)
   UDP-N-acetyl-alpha-D-glucosamine(2-) + Undecaprenyl phosphate => UMP + Undecaprenyl diphospho N-acetyl-glucosamine  (cytosol)
   Genes: g.2725.peg.2488

31. phospho-N-acetylmuramoyl-pentapeptide-transferase (gamma-glutamate) (PAPPT2), EC 2.7.8.13
   UDP-N-acetylmuramoyl-L-alanyl-gamma-D-glutamyl-L-lysyl-D-alanyl-D-alanine + Undecaprenyl phosphate => Undecaprenyl-diphospho-N-acetylmuramoyl-L-alanyl-gamma-D-glutamyl-L-lysyl-D-alanyl-D-alanine + UMP  (cytosol)
   Genes: g.2725.peg.57

32. UDP-N-acetylglucosamine-N-acetylmuramyl-(pentapeptide)pyrophosphoryl-undecaprenol N-acetylglucosamine transferase (UAGPT2), EC 2.4.1.227
   Undecaprenyl-diphospho-N-acetylmuramoyl-L-alanyl-gamma-D-glutamyl-L-lysyl-D-alanyl-D-alanine + UDP-N-acetyl-alpha-D-glucosamine(2-) => H+ + Undecaprenyl-diphospho-N-acetylmuramoyl-(N-acetylglucosamine)-L-alanyl-gamma-D-glutamyl-L-lysyl-D-alanyl-D-alanine + UDP  (cytosol)
   Genes: g.2725.peg.365

33. glutamine synthetase (uaaGgla) (GLNSP2), EC 6.3.1.2, 6.3.5.-
   ATP + Ammonium + Undecaprenyl-diphospho-N-acetylmuramoyl-(N-acetylglucosamine)-L-alanyl-gamma-D-glutamyl-L-lysyl-D-alanyl-D-alanine => ADP + H+ + phosphate + Undecaprenyl-diphospho-N-acetylmuramoyl-(N-acetylglucosamine)-L-alanyl-D-isoglutaminyl-L-lysyl-D-alanyl-D-alanine  (cytosol)
   Genes: g.2725.peg.444

34. Undecaprenyl diphosphate synthase (UDCPDPS), EC 2.5.1, 2.5.1.31, 2.5.1.
   Farnesyl diphosphate + 8 Isopentenyl diphosphate => 8 Diphosphate + Undecaprenyl diphosphate  (cytosol)
   Genes: g.2725.peg.776

Genes: g.2725.peg.2488, g.2725.peg.57, g.2725.peg.4413, g.2725.peg.1713, 641118.3.peg.3304, g.2725.peg.444, g.2725.peg.2183, g.2725.peg.4048, g.2725.peg.77, g.2725.peg.2400, g.2725.peg.53, g.2725.peg.4278, 641118.3.peg.2084, 641118.3.peg.2085, g.2725.peg.2907, g.2725.peg.4255, g.2725.peg.113, g.2725.peg.365, g.2725.peg.236, g.2725.peg.987, g.2725.peg.870, g.2725.peg.1765, g.2725.peg.776